A KEGG organism pathway
Organism: Thamnophis sirtalis (common garter snake) (Eukaryotes > Animals > Reptiles > Squamata)
The steps and any description are KEGG's general ones. This genome's genes are matched to them by orthology.
Only part of this genome's gene assignments is listed here. (part 9 of 12)

Further reactions:
  NAD+ <=> Nicotinamide. NAD+ + Histone N6-acetyl-L-lysine + H2O <=> Nicotinamide + Histone-L-lysine + O-Acetyl-ADP-ribose + H+ (R10633, EC 2.3.1.286). Catalysed by NAD-dependent protein deacetylase sirtuin 1: SIRT1 (106539436); NAD-dependent protein deacetylase sirtuin 3: SIRT3 (106547596); NAD-dependent protein deacetylase/lipoamidase sirtuin 4: SIRT4 (106547544); NAD-dependent protein deacetylase sirtuin 5: SIRT5 (106547979); NAD-dependent protein deacetylase sirtuin 6: SIRT6 (106544757); NAD-dependent protein deacetylase sirtuin 7: SIRT7 (106555160).
  NAD+ <=> Nicotinamide. NAD+ + Protein N6-acetyl-L-lysine + H2O <=> Nicotinamide + Protein lysine + O-Acetyl-ADP-ribose + H+ (R10634, EC 2.3.1.286). Catalysed by NAD-dependent protein deacetylase sirtuin 1: SIRT1; NAD-dependent protein deacetylase sirtuin 3: SIRT3; NAD-dependent protein deacetylase/lipoamidase sirtuin 4: SIRT4; NAD-dependent protein deacetylase sirtuin 5: SIRT5; NAD-dependent protein deacetylase sirtuin 6: SIRT6; NAD-dependent protein deacetylase sirtuin 7: SIRT7.
  NAD+ <=> NADP+. NADPH + NAD+ + H+ <=> NADP+ + NADH + H+ (R13176, EC 7.1.1.1). Catalysed by proton-translocating NAD(P)+ transhydrogenase: NNT (106543516), FAM227B (106552928).
  dGDP <=> dGTP. dGTP + Pyruvate <=> dGDP + Phosphoenolpyruvate (R01858, EC 2.7.1.40). Catalysed by pyruvate kinase: PKM; pyruvate kinase isozymes R/L: PKLR.
  dGDP <=> dGMP. ATP + dGMP <=> ADP + dGDP (R02090, EC 2.7.4.8). Catalysed by guanylate kinase: GUK1.
  dCDP <=> dCMP. ATP + dCMP <=> ADP + dCDP (R01665, EC 2.7.4.14). Catalysed by UMP-CMP kinase: CMPK1; UMP-CMP kinase 2, mitochondrial: CMPK2.
  dCDP <=> dCMP. dCDP + H2O <=> dCMP + Orthophosphate (R01667, EC 3.6.1.12). Catalysed by dCTP diphosphatase: DCTPP1.
  Links Enzyme N6-(lipoyl)lysine + 4-Methyl-2-oxopentanoate and [Dihydrolipoyllysine-residue (2-methylpropanoyl)transferase] S-(3-methylbutanoyl)dihydrolipoyllysine. 4-Methyl-2-oxopentanoate + Enzyme N6-(lipoyl)lysine <=> [Dihydrolipoyllysine-residue (2-methylpropanoyl)transferase] S-(3-methylbutanoyl)dihydrolipoyllysine + CO2 (R01702, EC 1.2.4.4). Catalysed by 2-oxoisovalerate dehydrogenase E1 component subunit alpha: BCKDHA; 2-oxoisovalerate dehydrogenase E1 component subunit beta: BCKDHB.
  L-Arginine <=> N(omega)-Hydroxyarginine. L-Arginine + Oxygen + NADPH + H+ <=> N(omega)-Hydroxyarginine + NADP+ + H2O (R00558, EC 1.14.13.39). Catalysed by nitric-oxide synthase, inducible: NOS2 (106555338); nitric-oxide synthase, endothelial: NOS3 (106544793).
  N(omega)-Hydroxyarginine <=> Nitric oxide. NADPH + 2 N(omega)-Hydroxyarginine + 2 Oxygen + H+ <=> NADP+ + 2 Nitric oxide + 2 L-Citrulline + 2 H2O (R00111, EC 1.14.13.39). Catalysed by nitric-oxide synthase, inducible: NOS2; nitric-oxide synthase, endothelial: NOS3.
  4-Guanidinobutanoate <=> 4-Aminobutanoate. L-Arginine + 4-Aminobutanoate <=> L-Ornithine + 4-Guanidinobutanoate (R01989, EC 2.1.4.1). Catalysed by glycine amidinotransferase: GATM.
  4-Aminobutanoate <=> Homocarnosine. ATP + L-Histidine + 4-Aminobutanoate <=> ADP + Orthophosphate + Homocarnosine (R01991, EC 6.3.2.11). Catalysed by carnosine synthase: CARNS1.
  4-Aminobutanoate <=> Homocarnosine. Homocarnosine + H2O <=> 4-Aminobutanoate + L-Histidine (R01992, EC 3.4.13.18, 3.4.13.20). Catalysed by beta-Ala-His dipeptidase: CNDP1; cytosolic nonspecific dipeptidase: CNDP2.
  4-Guanidinobutanoate <=> 4-Aminobutanoate. 4-Guanidinobutanoate + H2O <=> 4-Aminobutanoate + Urea (R01990, EC 3.5.3.7). Catalysed by taurocyamine/4-guanidinobutanoate/3-guanidinopropanoate hydrolase: AGMAT (106547435).
  D-Arginine <=> 5-Guanidino-2-oxopentanoate. D-Arginine + H2O + Oxygen <=> 5-Guanidino-2-oxopentanoate + Ammonia + Hydrogen peroxide (R02923, EC 1.4.3.3). Catalysed by D-amino-acid oxidase: DAO.
  L-Citrulline <=> L-Arginine. 2 L-Arginine + 4 Oxygen + 3 NADPH + 3 H+ <=> 2 Nitric oxide + 2 L-Citrulline + 3 NADP+ + 4 H2O (R00557, EC 1.14.13.39). Catalysed by nitric-oxide synthase, inducible: NOS2; nitric-oxide synthase, endothelial: NOS3.
  Pyridoxal phosphate <=> Pyridoxamine phosphate. Pyridoxamine phosphate + H2O + Oxygen <=> Pyridoxal phosphate + Ammonia + Hydrogen peroxide (R00277, EC 1.4.3.5). Catalysed by pyridoxamine 5'-phosphate oxidase: PNPO.
  Pyridoxamine phosphate <=> Pyridoxamine. ATP + Pyridoxamine <=> ADP + Pyridoxamine phosphate (R02493, EC 2.7.1.35). Catalysed by pyridoxine kinase: PDXK.
  Pyridoxamine phosphate <=> Pyridoxamine. Pyridoxamine + Orthophosphate <=> Pyridoxamine phosphate + H2O (R02494, EC 3.1.3.74). Catalysed by pyridoxal phosphate phosphatase PHOSPHO2: PHOSPHO2.
  D-Gluconic acid <=> D-Glucono-1,5-lactone. D-Glucono-1,5-lactone + H2O <=> D-Gluconic acid (R01519, EC 3.1.1.17). Catalysed by gluconolactonase: RGN.
  D-Gluconic acid <=> 6-Phospho-D-gluconate. ATP + D-Gluconic acid <=> ADP + 6-Phospho-D-gluconate (R01737, EC 2.7.1.12). Catalysed by gluconokinase: IDNK (106553574).
  Tryptamine <=> Indole-3-acetaldehyde. Tryptamine + H2O + Oxygen <=> Indole-3-acetaldehyde + Ammonia + Hydrogen peroxide (R02173, EC 1.4.3.22, 1.4.3.4). Catalysed by monoamine oxidase: 106550339, 106550340; diamine oxidase: AOC1 (106538995).
  Pregnenolone <=> 3beta-Hydroxypregn-5-en-20-one sulfate. Pregnenolone + Sulfate <=> 3beta-Hydroxypregn-5-en-20-one sulfate + H2O (R08942, EC 3.1.6.2). Catalysed by steryl-sulfatase: STS.
  Pregnenolone <=> 3beta-Hydroxypregn-5-en-20-one sulfate. Pregnenolone + 3'-Phosphoadenylyl sulfate <=> 3beta-Hydroxypregn-5-en-20-one sulfate + Adenosine 3',5'-bisphosphate (R08978, EC 2.8.2.2). Catalysed by alcohol sulfotransferase: 106538457, SULT2B1.
  17alpha-Hydroxyprogesterone <=> Androstenedione. 17alpha-Hydroxyprogesterone + [Reduced NADPH---hemoprotein reductase] + Oxygen <=> Androstenedione + Acetate + [Oxidized NADPH---hemoprotein reductase] + H2O (R08518, EC 1.14.14.32). Catalysed by steroid 17alpha-monooxygenase / 17alpha-hydroxyprogesterone deacetylase: CYP17A1.
  Androstenedione <=> 11beta-Hydroxyandrost-4-ene-3,17-dione. 2 Reduced adrenal ferredoxin + Androstenedione + Oxygen + 2 H+ <=> 11beta-Hydroxyandrost-4-ene-3,17-dione + 2 Oxidized adrenal ferredoxin + H2O (R02725, EC 1.14.15.4). Catalysed by steroid 11beta-monooxygenase: 106545562.
  11beta-Hydroxyandrost-4-ene-3,17-dione <=> Adrenosterone. 11beta-Hydroxyandrost-4-ene-3,17-dione + NADP+ <=> Adrenosterone + NADPH + H+ (R04758, EC 1.1.1.146). Catalysed by corticosteroid 11-beta-dehydrogenase isozyme 1: HSD11B1.
  Androstenedione <=> 5alpha-Androstane-3,17-dione. 5alpha-Androstane-3,17-dione + NADP+ <=> Androstenedione + NADPH + H+ (R10242, EC 1.3.1.22). Catalysed by 3-oxo-5-alpha-steroid 4-dehydrogenase 1: SRD5A1; 3-oxo-5-alpha-steroid 4-dehydrogenase 2: SRD5A2.
  5alpha-Androstane-3,17-dione <=> Dihydrotestosterone. 5alpha-Androstane-3,17-dione + NADPH + H+ <=> Dihydrotestosterone + NADP+ (R13220, EC 1.1.1.64). Catalysed by testosterone 17beta-dehydrogenase (NADP+): HSD17B3.
  Androsterone <=> 5alpha-Androstane-3,17-dione. Androsterone + NAD+ <=> 5alpha-Androstane-3,17-dione + NADH + H+ (R02476, EC 1.1.1.239, 1.1.1.-). Catalysed by 17beta-estradiol 17-dehydrogenase / all-trans-retinol dehydrogenase (NAD+) / 3alpha(17beta)-hydroxysteroid dehydrogenase (NAD+): HSD17B6; 11-cis-retinol dehydrogenase / 3alpha-hydroxysteroid dehydrogenase: RDH5.
  Androsterone <=> Androsterone glucuronide. Androsterone + UDP-glucuronate <=> Androsterone glucuronide + UDP (R02478, EC 2.4.1.17). Catalysed by glucuronosyltransferase: UGT1A1, 106554926.
  Progesterone <=> 5beta-Pregnane-3,20-dione. 5beta-Pregnane-3,20-dione + Acceptor <=> Progesterone + Reduced acceptor (R02215, EC 1.3.99.6). Catalysed by 3-oxo-5-beta-steroid 4-dehydrogenase: AKR1D1.
  Progesterone <=> 11beta-Hydroxyprogesterone. Progesterone + 2 Reduced ferredoxin + Oxygen + 2 H+ <=> 11beta-Hydroxyprogesterone + 2 Oxidized ferredoxin + H2O (R02218, EC 1.14.15.4). Catalysed by steroid 11beta-monooxygenase: 106545562.
  Progesterone <=> 5beta-Pregnane-3,20-dione. Progesterone + NADPH + H+ <=> 5beta-Pregnane-3,20-dione + NADP+ (R02219, EC 1.3.1.3). Catalysed by 3-oxo-5-beta-steroid 4-dehydrogenase: AKR1D1.
  Dehydroepiandrosterone <=> Dehydroepiandrosterone sulfate. Dehydroepiandrosterone sulfate + H2O <=> Dehydroepiandrosterone + Sulfate (R03404, EC 3.1.6.2). Catalysed by steryl-sulfatase: STS.
  Dehydroepiandrosterone <=> Dehydroepiandrosterone sulfate. 3'-Phosphoadenylyl sulfate + Dehydroepiandrosterone <=> Adenosine 3',5'-bisphosphate + Dehydroepiandrosterone sulfate (R03405, EC 2.8.2.2). Catalysed by alcohol sulfotransferase: 106538457, SULT2B1.
  Estrone <=> Estradiol-17beta. Estradiol-17beta + NAD+ <=> Estrone + NADH + H+ (R02352, EC 1.1.1.62). Catalysed by 17beta-estradiol 17-dehydrogenase / very-long-chain 3-oxoacyl-CoA reductase: HSD17B12 (106550332); 17beta-estradiol 17-dehydrogenase / all-trans-retinol dehydrogenase (NAD+) / 3alpha(17beta)-hydroxysteroid dehydrogenase (NAD+): HSD17B6.
  Testosterone <=> Androstenediol. Testosterone + H+ + NADH <=> Androstenediol + NAD+ (R02499, EC 1.1.1.145, 5.3.3.1). Catalysed by 3beta-hydroxy-Delta5-steroid dehydrogenase / steroid Delta-isomerase: 106542700.
  Estriol <=> 16alpha-Hydroxyestrone. Estriol + NAD+ <=> 16alpha-Hydroxyestrone + NADH + H+ (R04681, EC 1.1.1.62). Catalysed by 17beta-estradiol 17-dehydrogenase / very-long-chain 3-oxoacyl-CoA reductase: HSD17B12; 17beta-estradiol 17-dehydrogenase / all-trans-retinol dehydrogenase (NAD+) / 3alpha(17beta)-hydroxysteroid dehydrogenase (NAD+): HSD17B6.
  Estriol <=> 16alpha-Hydroxyestrone. Estriol + NADP+ <=> 16alpha-Hydroxyestrone + NADPH + H+ (R04682, EC 1.1.1.62). Catalysed by 17beta-estradiol 17-dehydrogenase / very-long-chain 3-oxoacyl-CoA reductase: HSD17B12; 17beta-estradiol 17-dehydrogenase / all-trans-retinol dehydrogenase (NAD+) / 3alpha(17beta)-hydroxysteroid dehydrogenase (NAD+): HSD17B6.
  Estrone <=> Estradiol-17beta. Estradiol-17beta + NADP+ <=> Estrone + NADPH + H+ (R02353, EC 1.1.1.62). Catalysed by 17beta-estradiol 17-dehydrogenase / very-long-chain 3-oxoacyl-CoA reductase: HSD17B12; 17beta-estradiol 17-dehydrogenase / all-trans-retinol dehydrogenase (NAD+) / 3alpha(17beta)-hydroxysteroid dehydrogenase (NAD+): HSD17B6.
  Thymine <=> Thymidine. Thymidine + Orthophosphate <=> Thymine + 2-Deoxy-D-ribose 1-phosphate (R01570, EC 2.4.2.4). Catalysed by thymidine phosphorylase: TYMP (106547344).
  Thymidine <=> dTMP. ATP + Thymidine <=> ADP + dTMP (R01567, EC 2.7.1.21). Catalysed by thymidine kinase: TK2 (106552784), TK1 (106555612).
  dTMP <=> dTDP. dTDP + H2O <=> dTMP + Orthophosphate (R02092, EC 3.6.1.5). Catalysed by apyrase: ENTPD1, ENTPD3, ENTPD8.
  dTDP <=> dTTP. dTTP + H2O <=> dTDP + Orthophosphate (R02095, EC 3.6.1.5). Catalysed by apyrase: ENTPD1, ENTPD3, ENTPD8.
  dTTP <=> dTMP. dTTP + H2O <=> dTMP + Diphosphate (R11323, EC 3.6.1.9, 3.6.1.-). Catalysed by ectonucleotide pyrophosphatase/phosphodiesterase family member 1/3: ENPP3, 106544191; putative bifunctional nucleoside triphosphate pyrophosphatase / methyltransferase: ASMTL.
  Thymidine <=> dTMP. dTMP + H2O <=> Thymidine + Orthophosphate (R01569, EC 3.1.3.5, 3.1.3.89). Catalysed by 5'-nucleotidase: NT5C1B, NT5C1A, NT5M, 106549899, NT5C, NT5C2, 106556858; 5'-deoxynucleotidase: HDDC2; 5'-nucleotidase: NT5E.
  Thomsen-Friedenreich antigen <=> Sialyl T antigen. CMP-N-acetylneuraminate + Thomsen-Friedenreich antigen <=> CMP + Sialyl T antigen (R05913, EC 2.4.3.4). Catalysed by beta-galactoside alpha-2,3-sialyltransferase (sialyltransferase 4A): ST3GAL1 (106541007); beta-galactoside alpha-2,3-sialyltransferase (sialyltransferase 4B): ST3GAL2 (106540437).
  Sialyl T antigen <=> (Gal)1 (GalNAc)1 (Neu5Ac)2 (Ser/Thr)1. CMP-N-acetylneuraminate + Sialyl T antigen <=> CMP + G00027 (R05914, EC 2.4.3.3, 2.4.3.7). Catalysed by N-acetylgalactosaminide alpha-2,6-sialyltransferase (sialyltransferase 7C): ST6GALNAC3 (106545572); N-acetylgalactosaminide alpha-2,6-sialyltransferase (sialyltransferase 7D): ST6GALNAC4 (106551570); alpha-N-acetylgalactosaminide alpha-2,6-sialyltransferase (sialyltransferase 7A): ST6GALNAC1 (106546339); alpha-N-acetylgalactosaminide alpha-2,6-sialyltransferase (sialyltransferase 7B): ST6GALNAC2 (106547963).
  (GalNAc)1 (GlcNAc)1 (Ser/Thr)1 <=> (Gal)1 (GalNAc)1 (GlcNAc)1 (Ser/Thr)1. UDP-D-galactose + G00031 <=> UDP + G00032 (R07628, EC 2.4.1.-). Catalysed by beta-1,4-galactosyltransferase 5: B4GALT5.
  Biotin <=> Biotinyl-5'-AMP. ATP + Biotin <=> Diphosphate + Biotinyl-5'-AMP (R01074, EC 6.3.4.10, 6.3.4.11, 6.3.4.15, 6.3.4.9). Catalysed by biotin---protein ligase: HLCS (106540930).
  Biotinyl-5'-AMP <=> Holo-[carboxylase]. Biotinyl-5'-AMP + Apo-[carboxylase] <=> AMP + Holo-[carboxylase] (R05145, EC 6.3.4.10, 6.3.4.11, 6.3.4.15, 6.3.4.9). Catalysed by biotin---protein ligase: HLCS.
  HCO3- <=> CO2. HCO3- + H+ <=> CO2 + H2O (R10092, EC 4.2.1.1). Catalysed by carbonic anhydrase 2: CA2 (106540908); carbonic anhydrase 4: CA4 (106540981).
  Starch <=> alpha-D-Glucose. Starch + H2O <=> D-Glucose + Starch (R01790, EC 3.2.1.3). Catalysed by maltase-glucoamylase: SI.
  Maltose <=> D-Glucose. Maltose + H2O <=> 2 D-Glucose (R00028, EC 3.2.1.20). Catalysed by maltase-glucoamylase: SI; lysosomal alpha-glucosidase: 106544831, GAA; neutral alpha-glucosidase C: GANC.
  S-Adenosyl-L-homocysteine <=> S-Adenosyl-L-methionine. S-Adenosyl-L-methionine + Glycine <=> S-Adenosyl-L-homocysteine + Sarcosine (R00367, EC 2.1.1.20). Catalysed by glycine N-methyltransferase: GNMT (106538009).
  6-Pyruvoyltetrahydropterin <=> 6-Lactoyl-5,6,7,8-tetrahydropterin. 6-Lactoyl-5,6,7,8-tetrahydropterin + NADP+ <=> 6-Pyruvoyltetrahydropterin + NADPH + H+ (R04285, EC 1.1.1.184, 1.1.1.21). Catalysed by aldehyde reductase: 106551076; carbonyl reductase 1: 106549473.
  6-Lactoyl-5,6,7,8-tetrahydropterin <=> Tetrahydrobiopterin. Tetrahydrobiopterin + NADP+ <=> 6-Lactoyl-5,6,7,8-tetrahydropterin + NADPH + H+ (R01813, EC 1.1.1.153). Catalysed by sepiapterin reductase: SPR.
  7,8-Dihydrobiopterin <=> Sepiapterin. 7,8-Dihydrobiopterin + NADP+ <=> Sepiapterin + NADPH + H+ (R02975, EC 1.1.1.153, 1.1.1.184). Catalysed by sepiapterin reductase: SPR; carbonyl reductase 1: 106549473.
  Tetrahydrobiopterin <=> 4a-Hydroxytetrahydrobiopterin. L-Phenylalanine + Tetrahydrobiopterin + Oxygen <=> L-Tyrosine + 4a-Hydroxytetrahydrobiopterin (R07211, EC 1.14.16.1). Catalysed by phenylalanine-4-hydroxylase: PAH.
  4a-Hydroxytetrahydrobiopterin <=> Dihydrobiopterin. 4a-Hydroxytetrahydrobiopterin <=> Dihydrobiopterin + H2O (R04734, EC 4.2.1.96). Catalysed by 4a-hydroxytetrahydrobiopterin dehydratase: PCBD1 (106549171), PCBD2 (106552150).
  Tetrahydrobiopterin <=> 4a-Hydroxytetrahydrobiopterin. L-Tyrosine + Tetrahydrobiopterin + Oxygen <=> 3,4-Dihydroxy-L-phenylalanine + 4a-Hydroxytetrahydrobiopterin (R07212, EC 1.14.16.2). Catalysed by tyrosine 3-monooxygenase: 106542491, TH.
  Tetrahydrobiopterin <=> 4a-Hydroxytetrahydrobiopterin. L-Tryptophan + Tetrahydrobiopterin + Oxygen <=> 5-Hydroxy-L-tryptophan + 4a-Hydroxytetrahydrobiopterin (R07213, EC 1.14.16.4). Catalysed by tryptophan 5-monooxygenase: TPH2, TPH1.
  Tetrahydrobiopterin <=> 6-(1'-Hydroxy-2'-oxopropyl)-tetrahydropterin. Tetrahydrobiopterin + NADP+ <=> 6-(1'-Hydroxy-2'-oxopropyl)-tetrahydropterin + NADPH + H+ (R11764, EC 1.1.1.21). Catalysed by aldehyde reductase: 106551076.
  6-(1'-Hydroxy-2'-oxopropyl)-tetrahydropterin <=> 6-Pyruvoyltetrahydropterin. 6-(1'-Hydroxy-2'-oxopropyl)-tetrahydropterin + NADP+ <=> 6-Pyruvoyltetrahydropterin + NADPH + H+ (R11763, EC 1.1.1.153). Catalysed by sepiapterin reductase: SPR.
  Tetrahydrobiopterin <=> 7,8-Dihydrobiopterin. Tetrahydrobiopterin + NADP+ <=> 7,8-Dihydrobiopterin + NADPH + H+ (R11765, EC 1.5.1.3). Catalysed by dihydrofolate reductase: DHFR.
  Naringenin <=> Naringenin 7-O-beta-D-glucoside. Naringenin 7-O-beta-D-glucoside + H2O <=> Naringenin + beta-D-Glucose (R13081, EC 3.2.1.21). Catalysed by beta-glucosidase: 106545539.
  N-Acetylneuraminate <=> N-Acetyl-D-mannosamine. N-Acetylneuraminate <=> N-Acetyl-D-mannosamine + Pyruvate (R01811, EC 4.1.3.3). Catalysed by N-acetylneuraminate lyase: NPL (106554170).
  Tyramine <=> 4-Hydroxyphenylacetaldehyde. Tyramine + H2O + Oxygen <=> 4-Hydroxyphenylacetaldehyde + Ammonia + Hydrogen peroxide (R02382, EC 1.4.3.21, 1.4.3.4). Catalysed by monoamine oxidase: 106550339, 106550340; primary-amine oxidase: 106538514, 106538515, 106538516, AOC3, 106540291.
  Very-long-chain acyl-CoA <=> Very-long-chain trans-2,3-dehydroacyl-CoA. Very-long-chain acyl-CoA + NADP+ <=> Very-long-chain trans-2,3-dehydroacyl-CoA + NADPH + H+ (R10828, EC 1.3.1.93). Catalysed by very-long-chain enoyl-CoA reductase: TECR (106543114).
  1,3-Diaminopropane <=> 3-Aminopropanal. 1,3-Diaminopropane + Oxygen + H2O <=> 3-Aminopropanal + Ammonia + Hydrogen peroxide (R03139, EC 1.4.3.21). Catalysed by primary-amine oxidase: 106538514, 106538515, 106538516, AOC3, 106540291.
  (S)-4-Hydroxymandelonitrile <=> Dhurrin. Dhurrin + H2O <=> (S)-4-Hydroxymandelonitrile + beta-D-Glucose (R10035, EC 3.2.1.21). Catalysed by beta-glucosidase: 106545539.
  Sphinganine <=> Sphinganine 1-phosphate. ATP + Sphinganine <=> ADP + Sphinganine 1-phosphate (R02976, EC 2.7.1.91). Catalysed by sphingosine kinase: SPHK2, SPHK1.
  Sphinganine 1-phosphate <=> Ethanolamine phosphate. Sphinganine 1-phosphate <=> Ethanolamine phosphate + Hexadecanal (R02464, EC 4.1.2.27). Catalysed by sphinganine-1-phosphate aldolase: SGPL1.
  Ethanolamine phosphate <=> Acetaldehyde. Ethanolamine phosphate + H2O <=> Acetaldehyde + Ammonia + Orthophosphate (R00748, EC 4.2.3.2). Catalysed by ethanolamine-phosphate phospho-lyase: ETNPPL (106537552).
  Sphinganine <=> Dihydroceramide. Dihydroceramide + H2O <=> Fatty acid + Sphinganine (R06518, EC 3.5.1.23). Catalysed by dihydroceramidase: ACER3 (106544558); acid ceramidase: ASAH1.
  Sphinganine <=> Sphinganine 1-phosphate. Sphinganine 1-phosphate + H2O <=> Sphinganine + Orthophosphate (R06520, EC 3.1.3.4). Catalysed by phospholipid phosphatase: PLPP3, PLPP1; sphingosine-1-phosphate phosphatase 1: SGPP1 (106543021); sphingosine-1-phosphate phosphotase 2: SGPP2 (106540099).
  Phytosphingosine <=> Phytoceramide. Phytoceramide + H2O <=> Fatty acid + Phytosphingosine (R06528, EC 3.5.1.23). Catalysed by acid ceramidase: ASAH1.
  N-Acylsphingosine <=> Ceramide 1-phosphate. ATP + N-Acylsphingosine <=> ADP + Ceramide 1-phosphate (R01495, EC 2.7.1.138). Catalysed by ceramide kinase: CERK (106550042).
  N-Acylsphingosine <=> Sphingosine. Acyl-CoA + Sphingosine <=> CoA + N-Acylsphingosine (R01496, EC 2.3.1.291, 2.3.1.297, 2.3.1.299). Catalysed by sphingoid base N-stearoyltransferase: CERS1; sphingoid base N-palmitoyltransferase: CERS5, CERS6; very-long-chain ceramide synthase: 106544882.
  Sphingosine <=> Psychosine. UDP-alpha-D-galactose + Sphingosine <=> UDP + Psychosine (R01928, EC 2.4.1.47). Catalysed by ceramide galactosyltransferase: UGT8.
  Sphingosine <=> Sphingosine 1-phosphate. Sphingosine 1-phosphate + H2O <=> Sphingosine + Orthophosphate (R06521, EC 3.1.3.4). Catalysed by phospholipid phosphatase: PLPP3, PLPP1; sphingosine-1-phosphate phosphatase 1: SGPP1; sphingosine-1-phosphate phosphotase 2: SGPP2.
  Sphingosine <=> Psychosine. Psychosine + H2O <=> D-Galactose + Sphingosine (R13179, EC 3.2.1.46). Catalysed by galactosylceramidase: GALC (106555258).
  N-Acylsphingosine <=> Glucosylceramide. Glucosylceramide + H2O <=> D-Glucose + N-Acylsphingosine (R01498, EC 3.2.1.45). Catalysed by glucosylceramidase: 106542578, 106551827; non-lysosomal glucosylceramidase: GBA2 (106556120).
  N-Acylsphingosine <=> Sphingomyelin. Sphingomyelin + H2O <=> N-Acylsphingosine + Choline phosphate (R02541, EC 3.1.4.12). Catalysed by sphingomyelin phosphodiesterase: SMPD1 (106556582); sphingomyelin phosphodiesterase 2: SMPD2 (106550208); sphingomyelin phosphodiesterase 3: 106550249; sphingomyelin phosphodiesterase 4: SMPD4 (106551925); ectonucleotide pyrophosphatase/phosphodiesterase family member 7: ENPP7 (106542312), 106549570.
  N-Acylsphingosine <=> Galactosylceramide. Galactosylceramide + H2O <=> D-Galactose + N-Acylsphingosine (R03617, EC 3.2.1.46). Catalysed by galactosylceramidase: GALC.
  Galactosylceramide <=> GM4. Galactosylceramide + N-Acetylneuraminate <=> GM4 + H2O (R04018, EC 3.2.1.18). Catalysed by sialidase-1: NEU1 (106549620); sialidase-2/3/4: NEU4 (106553112), 106555637.
  N-Acylsphingosine <=> Ceramide 1-phosphate. Ceramide 1-phosphate + H2O <=> N-Acylsphingosine + Orthophosphate (R06522, EC 3.1.3.4). Catalysed by phospholipid phosphatase: PLPP3, PLPP1; sphingosine-1-phosphate phosphatase 1: SGPP1; sphingosine-1-phosphate phosphotase 2: SGPP2.
  N-Acylsphingosine <=> Sphingomyelin. N-Acylsphingosine + Phosphatidylcholine <=> Sphingomyelin + 1,2-Diacyl-sn-glycerol (R08969, EC 2.7.8.27). Catalysed by sphingomyelin synthase / ceramide phosphoethanolamine synthase / phosphatidylethanolamine phospholipase C: SGMS2 (106543016), SGMS1 (106552614).
  S-(Hydroxymethyl)glutathione <=> S-Formylglutathione. S-(Hydroxymethyl)glutathione + NAD+ <=> S-Formylglutathione + NADH + H+ (R06983, EC 1.1.1.284). Catalysed by S-(hydroxymethyl)glutathione dehydrogenase / alcohol dehydrogenase: 106556012.
  S-Formylglutathione <=> Formate. S-Formylglutathione + H2O <=> Formate + Glutathione (R00527, EC 3.1.2.12). Catalysed by S-formylglutathione hydrolase: ESD (106539327).
  (GlcNAc)2 (Man)5 (Asn)1 <=> (GlcNAc)3 (Man)5 (Asn)1. UDP-N-acetyl-D-glucosamine + G00012 <=> UDP + G00013 (R05983, EC 2.4.1.101). Catalysed by alpha-1,3-mannosyl-glycoprotein beta-1,2-N-acetylglucosaminyltransferase: MGAT1 (106553519).
  (GalNAc)2 (GlcA)1 (S)2 <=> DWA-2. G12336 + H2O <=> DWA-2 + N-Acetylgalactosamine 4-sulfate (R07825, EC 3.2.1.35). Catalysed by hyaluronoglucosaminidase: 106542515, HYAL3, HYAL2, HYAL1, 106552241, 106554387.
  Molybdoenzyme molybdenum cofactor <=> Thio-molybdenum cofactor. Molybdoenzyme molybdenum cofactor + L-Cysteine + Reduced acceptor + H+ <=> Thio-molybdenum cofactor + L-Alanine + H2O + Acceptor (R11583, EC 2.8.1.9). Catalysed by molybdenum cofactor sulfurtransferase: MOCOS (106537962).
  Dopamine <=> 3,4-Dihydroxyphenylacetaldehyde. Dopamine + H2O + Oxygen <=> 3,4-Dihydroxyphenylacetaldehyde + Ammonia + Hydrogen peroxide (R04300, EC 1.4.3.21, 1.4.3.4). Catalysed by monoamine oxidase: 106550339, 106550340; primary-amine oxidase: 106538514, 106538515, 106538516, AOC3, 106540291.
  3-Methoxytyramine <=> 3-Methoxy-4-hydroxyphenylacetaldehyde. 3-Methoxytyramine + H2O + Oxygen <=> 3-Methoxy-4-hydroxyphenylacetaldehyde + Hydrogen peroxide + Ammonia (R04890, EC 1.4.3.4). Catalysed by monoamine oxidase: 106550339, 106550340.
  3-Methoxy-4-hydroxyphenylacetaldehyde <=> Homovanillate. 3-Methoxy-4-hydroxyphenylacetaldehyde + NAD+ + H2O <=> Homovanillate + NADH + H+ (R04888, EC 1.2.1.5). Catalysed by aldehyde dehydrogenase (NAD(P)+): 106538896, ALDH3B1.
  3-Methoxy-4-hydroxyphenylacetaldehyde <=> Homovanillate. 3-Methoxy-4-hydroxyphenylacetaldehyde + NADP+ + H2O <=> Homovanillate + NADPH + H+ (R04889, EC 1.2.1.5). Catalysed by aldehyde dehydrogenase (NAD(P)+): 106538896, ALDH3B1.
  gamma-L-Glutamyl-L-cysteine <=> 5-Oxoproline + L-Cysteine (R02743, EC 4.3.2.9). Catalysed by gamma-glutamylcyclotransferase: GGCT (106545488).
  5-Oxoproline <=> L-Glutamate. ATP + 5-Oxoproline + 2 H2O <=> ADP + Orthophosphate + L-Glutamate (R00251, EC 3.5.2.9). Catalysed by 5-oxoprolinase (ATP-hydrolysing): OPLAH (106550250).
  Propanoate <=> Propanoyl-CoA. ATP + Propanoate + CoA <=> AMP + Diphosphate + Propanoyl-CoA (R00925, EC 6.2.1.1, 6.2.1.17). Catalysed by acetyl-CoA synthetase: 106543261, ACSS1, ACSS2; propionyl-CoA synthetase: ACSS3 (106546947).
  D-Tagatose 6-phosphate <=> D-Tagatose 1,6-bisphosphate. D-Tagatose 6-phosphate + ATP <=> D-Tagatose 1,6-bisphosphate + ADP (R03236, EC 2.7.1.11). Catalysed by 6-phosphofructokinase 1: PFKL, PFKP, PFKM.
  D-Tagatose 6-phosphate <=> D-Tagatose 1,6-bisphosphate. CTP + D-Tagatose 6-phosphate <=> CDP + D-Tagatose 1,6-bisphosphate (R03237, EC 2.7.1.11). Catalysed by 6-phosphofructokinase 1: PFKL, PFKP, PFKM.
  D-Tagatose 6-phosphate <=> D-Tagatose 1,6-bisphosphate. UTP + D-Tagatose 6-phosphate <=> UDP + D-Tagatose 1,6-bisphosphate (R03238, EC 2.7.1.11). Catalysed by 6-phosphofructokinase 1: PFKL, PFKP, PFKM.
  D-Tagatose 6-phosphate <=> D-Tagatose 1,6-bisphosphate. ITP + D-Tagatose 6-phosphate <=> IDP + D-Tagatose 1,6-bisphosphate (R03239, EC 2.7.1.11). Catalysed by 6-phosphofructokinase 1: PFKL, PFKP, PFKM.
  D-myo-Inositol 1,4,5-trisphosphate <=> 1D-myo-Inositol 1,4-bisphosphate. D-myo-Inositol 1,4,5-trisphosphate + H2O <=> 1D-myo-Inositol 1,4-bisphosphate + Orthophosphate (R03394, EC 3.1.3.56). Catalysed by inositol polyphosphate 5-phosphatase INPP5A: INPP5A; inositol polyphosphate 5-phosphatase INPP5J/K: INPP5K, INPP5J.
  1D-myo-Inositol 1,4-bisphosphate <=> myo-Inositol 4-phosphate. 1D-myo-Inositol 1,4-bisphosphate + H2O <=> myo-Inositol 4-phosphate + Orthophosphate (R03393, EC 3.1.3.57). Catalysed by inositol polyphosphate 1-phosphatase: INPP1.
  myo-Inositol 4-phosphate <=> myo-Inositol. myo-Inositol 4-phosphate + H2O <=> myo-Inositol + Orthophosphate (R01186, EC 3.1.3.25). Catalysed by myo-inositol-1(or 4)-monophosphatase: IMPA1, IMPA2.
  D-myo-Inositol 1,4,5-trisphosphate <=> 1D-myo-Inositol 1,3,4,5-tetrakisphosphate. 1D-myo-Inositol 1,3,4,5-tetrakisphosphate + H2O <=> D-myo-Inositol 1,4,5-trisphosphate + Orthophosphate (R03434, EC 3.1.3.62). Catalysed by multiple inositol-polyphosphate phosphatase / 2,3-bisphosphoglycerate 3-phosphatase: MINPP1.
  1D-myo-Inositol 1,3,4,5-tetrakisphosphate <=> 1D-myo-Inositol 1,3,4-trisphosphate. ATP + 1D-myo-Inositol 1,3,4-trisphosphate <=> ADP + 1D-myo-Inositol 1,3,4,5-tetrakisphosphate (R03428, EC 2.7.1.159). Catalysed by inositol-1,3,4-trisphosphate 5/6-kinase / inositol-tetrakisphosphate 1-kinase: ITPK1.
  D-myo-Inositol 1,4,5-trisphosphate <=> 1D-myo-Inositol 1,4,5,6-tetrakisphosphate. ATP + D-myo-Inositol 1,4,5-trisphosphate <=> ADP + 1D-myo-Inositol 1,4,5,6-tetrakisphosphate (R05800, EC 2.7.1.151). Catalysed by inositol-polyphosphate multikinase: IPMK.
  1D-myo-Inositol 1,4,5,6-tetrakisphosphate <=> 1D-myo-Inositol 1,3,4,5,6-pentakisphosphate. ATP + 1D-myo-Inositol 1,4,5,6-tetrakisphosphate <=> ADP + 1D-myo-Inositol 1,3,4,5,6-pentakisphosphate (R05801, EC 2.7.1.151). Catalysed by inositol-polyphosphate multikinase: IPMK.
  Putrescine <=> 4-Aminobutyraldehyde. Putrescine + Oxygen + H2O <=> 4-Aminobutyraldehyde + Ammonia + Hydrogen peroxide (R01151, EC 1.4.3.22). Catalysed by diamine oxidase: AOC1.
  4-Aminobutyraldehyde <=> 4-Aminobutanoate. 4-Aminobutyraldehyde + NADP+ + H2O <=> 4-Aminobutanoate + NADPH + H+ (R01986, EC 1.2.1.3). Catalysed by aldehyde dehydrogenase (NAD+): ALDH16A1, ALDH3A2, ALDH2; aldehyde dehydrogenase family 9 member A1: ALDH9A1; aldehyde dehydrogenase family 7 member A1: ALDH7A1.
  4-Aminobutyraldehyde <=> 4-Aminobutanoate. 4-Aminobutyraldehyde + NAD+ + H2O <=> 4-Aminobutanoate + NADH + H+ (R02549, EC 1.2.1.3). Catalysed by aldehyde dehydrogenase (NAD+): ALDH16A1, ALDH3A2, ALDH2; aldehyde dehydrogenase family 9 member A1: ALDH9A1; aldehyde dehydrogenase family 7 member A1: ALDH7A1.
  N-Methylputrescine <=> 1-Methylpyrrolinium. N-Methylputrescine + Oxygen + H+ <=> 1-Methylpyrrolinium + Hydrogen peroxide + Ammonia (R04027, EC 1.4.3.21). Catalysed by primary-amine oxidase: 106538514, 106538515, 106538516, AOC3, 106540291.
  Putrescine <=> N-Acetylputrescine. Acetyl-CoA + Putrescine <=> CoA + N-Acetylputrescine (R01154, EC 2.3.1.57). Catalysed by diamine N-acetyltransferase: 106548704, SAT1 (106555374).
  Spermidine <=> Spermine. S-Adenosylmethioninamine + Spermidine <=> 5'-Methylthioadenosine + Spermine (R02869, EC 2.5.1.22). Catalysed by spermine synthase: SMS (106553354).
  5-Hydroxy-L-tryptophan <=> 5-Hydroxy-N-formylkynurenine. 5-Hydroxy-L-tryptophan + Oxygen <=> 5-Hydroxy-N-formylkynurenine (R02702, EC 1.13.11.52). Catalysed by indoleamine 2,3-dioxygenase: IDO2.
  5-Hydroxy-N-formylkynurenine <=> 5-Hydroxykynurenine. 5-Hydroxy-N-formylkynurenine + H2O <=> 5-Hydroxykynurenine + Formate (R04911, EC 3.5.1.9). Catalysed by arylformamidase: AFMID.
  L-Noradrenaline <=> 3,4-Dihydroxymandelaldehyde. L-Noradrenaline + H2O + Oxygen <=> 3,4-Dihydroxymandelaldehyde + Ammonia + Hydrogen peroxide (R02532, EC 1.4.3.4). Catalysed by monoamine oxidase: 106550339, 106550340.
  3,4-Dihydroxymandelaldehyde <=> L-Adrenaline. L-Adrenaline + H2O + Oxygen <=> 3,4-Dihydroxymandelaldehyde + Methylamine + Hydrogen peroxide (R02919, EC 1.4.3.4). Catalysed by monoamine oxidase: 106550339, 106550340.
  L-Metanephrine <=> 3-Methoxy-4-hydroxyphenylglycolaldehyde. L-Metanephrine + H2O + Oxygen <=> 3-Methoxy-4-hydroxyphenylglycolaldehyde + Hydrogen peroxide + Methylamine (R04894, EC 1.4.3.4). Catalysed by monoamine oxidase: 106550339, 106550340.
  3-Methoxy-4-hydroxyphenylglycolaldehyde <=> 3-Methoxy-4-hydroxymandelate. 3-Methoxy-4-hydroxyphenylglycolaldehyde + NAD+ + H2O <=> 3-Methoxy-4-hydroxymandelate + NADH + H+ (R04891, EC 1.2.1.5). Catalysed by aldehyde dehydrogenase (NAD(P)+): 106538896, ALDH3B1.
  3-Methoxy-4-hydroxyphenylglycolaldehyde <=> 3-Methoxy-4-hydroxymandelate. 3-Methoxy-4-hydroxyphenylglycolaldehyde + NADP+ + H2O <=> 3-Methoxy-4-hydroxymandelate + NADPH + H+ (R04892, EC 1.2.1.5). Catalysed by aldehyde dehydrogenase (NAD(P)+): 106538896, ALDH3B1.

The pathway described above: Metabolic pathways - Thamnophis sirtalis (common garter snake)
KEGG pathway tsr01100
